Pathway: Lipoic acid metabolism - Cutibacterium acnes KCOM 1861 (= ChDC B594)
KEGG pathway cacn00785
Organism: Cutibacterium acnes KCOM 1861 (= ChDC B594) (Prokaryotes > Bacteria > Actinomycetota > Cutibacterium)
Derived from the reference map by orthology, which does not show that the pathway is active here.
Class: Metabolism > Metabolism of cofactors and vitamins

[Pyruvate oxidation, pyruvate => acetyl-CoA (module M00307, complete in this genome)]
1. Pyruvate + Thiamin diphosphate => 2-(alpha-Hydroxyethyl)thiamine diphosphate. Pyruvate + Thiamin diphosphate <=> 2-(alpha-Hydroxyethyl)thiamine diphosphate + CO2 (R00014, EC 1.2.4.1). Catalysed by pyruvate dehydrogenase E1 component: RN83_05305.
2. 2-(alpha-Hydroxyethyl)thiamine diphosphate + Enzyme N6-(lipoyl)lysine <=> [Dihydrolipoyllysine-residue acetyltransferase] S-acetyldihydrolipoyllysine + Thiamin diphosphate (R03270, EC 1.2.4.1). Catalysed by pyruvate dehydrogenase E1 component: RN83_05305.
3. [Dihydrolipoyllysine-residue acetyltransferase] S-acetyldihydrolipoyllysine => Acetyl-CoA + Enzyme N6-(dihydrolipoyl)lysine. Acetyl-CoA + Enzyme N6-(dihydrolipoyl)lysine <=> CoA + [Dihydrolipoyllysine-residue acetyltransferase] S-acetyldihydrolipoyllysine (R02569, EC 2.3.1.12). Catalysed by pyruvate dehydrogenase E2 component (dihydrolipoyllysine-residue acetyltransferase): RN83_04020.
* Alternative to steps 1-3: Pyruvate => Acetyl-CoA. Pyruvate + CoA + NAD+ <=> Acetyl-CoA + CO2 + NADH + H+ (R00209, EC 1.2.1.104). Catalysed by pyruvate dehydrogenase E1 component: RN83_05305; dihydrolipoyl dehydrogenase: RN83_06520; pyruvate dehydrogenase E2 component (dihydrolipoyllysine-residue acetyltransferase): RN83_04020. Alternatively: 2 Reduced ferredoxin + Acetyl-CoA + CO2 + 2 H+ <=> 2 Oxidized ferredoxin + Pyruvate + CoA (R01196, EC 1.2.7.1). Catalysed by pyruvate-ferredoxin/flavodoxin oxidoreductase: RN83_01255. Alternatively: Pyruvate + CoA + Oxidized flavodoxin <=> Acetyl-CoA + CO2 + Reduced flavodoxin (R10866, EC 1.2.8.1). Catalysed by pyruvate-ferredoxin/flavodoxin oxidoreductase: RN83_01255.
4. Enzyme N6-(dihydrolipoyl)lysine <=> Enzyme N6-(lipoyl)lysine. Enzyme N6-(dihydrolipoyl)lysine + NAD+ <=> Enzyme N6-(lipoyl)lysine + NADH + H+ (R07618, EC 1.8.1.4). Catalysed by dihydrolipoyl dehydrogenase: RN83_06520.

[Lipoic acid biosynthesis, plants and bacteria, octanoyl-ACP => dihydrolipoyl-E2/H (module M00881, complete in this genome)]
1. Octanoyl-[acp] => [Lipoyl-carrier protein E2]-N6-octanoyl-L-lysine. Octanoyl-[acp] + Lipoyl-carrier protein E2 <=> [Lipoyl-carrier protein E2]-N6-octanoyl-L-lysine + Acyl-carrier protein (R12427, EC 2.3.1.181). Catalysed by lipoyl(octanoyl) transferase: RN83_04015.
2. [Lipoyl-carrier protein E2]-N6-octanoyl-L-lysine => Enzyme N6-(dihydrolipoyl)lysine. [Lipoyl-carrier protein E2]-N6-octanoyl-L-lysine + [Fe-S] cluster scaffold protein carrying a [4Fe-4S]2+ cluster + 2 S-Adenosyl-L-methionine + 2 Reduced [2Fe-2S] ferredoxin + 8 H+ <=> Enzyme N6-(dihydrolipoyl)lysine + [Fe-S] cluster scaffold protein + 2 Hydrogen sulfide + 4 Fe2+ + 2 L-Methionine + 2 5'-Deoxyadenosine + 2 Oxidized [2Fe-2S] ferredoxin (R12423, EC 2.8.1.8). Catalysed by lipoyl synthase: RN83_04000.
3. From the substrate of step 1: Octanoyl-[acp] => [Glycine cleavage system H]-N6-octanoyl-L-lysine. Octanoyl-[acp] + Glycine cleavage system H <=> [Glycine cleavage system H]-N6-octanoyl-L-lysine + Acyl-carrier protein (R12428, EC 2.3.1.181). Catalysed by lipoyl(octanoyl) transferase: RN83_04015.
4. [Glycine cleavage system H]-N6-octanoyl-L-lysine => Dihydrolipoylprotein. [Glycine cleavage system H]-N6-octanoyl-L-lysine + [Fe-S] cluster scaffold protein carrying a [4Fe-4S]2+ cluster + 2 S-Adenosyl-L-methionine + 2 Reduced [2Fe-2S] ferredoxin + 8 H+ <=> Dihydrolipoylprotein + [Fe-S] cluster scaffold protein + 2 Hydrogen sulfide + 4 Fe2+ + 2 L-Methionine + 2 5'-Deoxyadenosine + 2 Oxidized [2Fe-2S] ferredoxin (R12424, EC 2.8.1.8). Catalysed by lipoyl synthase: RN83_04000.

[Glycine cleavage system (module M00621, complete in this genome)]
1. Glycine + Lipoylprotein <=> [Protein]-S8-aminomethyldihydrolipoyllysine + CO2 (R03425, EC 1.4.4.2). Catalysed by glycine cleavage system P protein (glycine dehydrogenase): RN83_04275.
2. [Protein]-S8-aminomethyldihydrolipoyllysine + Tetrahydrofolate <=> Dihydrolipoylprotein + 5,10-Methylenetetrahydrofolate + Ammonia (R04125, EC 2.1.2.10). Catalysed by glycine cleavage system T protein (aminomethyltransferase): RN83_04285.
3. Dihydrolipoylprotein <=> Lipoylprotein. Dihydrolipoylprotein + NAD+ <=> Lipoylprotein + NADH + H+ (R03815, EC 1.8.1.4). Catalysed by dihydrolipoyl dehydrogenase: RN83_06520.
4. From the substrate of step 2: Glycine + Tetrahydrofolate => Ammonia + 5,10-Methylenetetrahydrofolate. Glycine + Tetrahydrofolate + NAD+ <=> 5,10-Methylenetetrahydrofolate + Ammonia + CO2 + NADH + H+ (R01221, EC 1.4.1.27). Catalysed by glycine cleavage system P protein (glycine dehydrogenase): RN83_04275; dihydrolipoyl dehydrogenase: RN83_06520; glycine cleavage system T protein (aminomethyltransferase): RN83_04285; glycine cleavage system H protein: RN83_04280, RN83_05790.

[Further reactions]
* Links Enzyme N6-(dihydrolipoyl)lysine + 2-Methylpropanoyl-CoA and [Dihydrolipoyllysine-residue (2-methylpropanoyl)transferase] S-(2-methylpropanoyl)dihydrolipoyllysine. 2-Methylpropanoyl-CoA + Enzyme N6-(dihydrolipoyl)lysine <=> CoA + [Dihydrolipoyllysine-residue (2-methylpropanoyl)transferase] S-(2-methylpropanoyl)dihydrolipoyllysine (R02662, EC 2.3.1.168). Catalysed by 2-oxoisovalerate dehydrogenase E2 component (dihydrolipoyl transacylase): RN83_10670.
* Links Enzyme N6-(dihydrolipoyl)lysine + (S)-2-Methylbutanoyl-CoA and [Dihydrolipoyllysine-residue (2-methylpropanoyl)transferase] S-(2-methylbutanoyl)dihydrolipoyllysine. (S)-2-Methylbutanoyl-CoA + Enzyme N6-(dihydrolipoyl)lysine <=> CoA + [Dihydrolipoyllysine-residue (2-methylpropanoyl)transferase] S-(2-methylbutanoyl)dihydrolipoyllysine (R03174, EC 2.3.1.168). Catalysed by 2-oxoisovalerate dehydrogenase E2 component (dihydrolipoyl transacylase): RN83_10670.
* Links Enzyme N6-(dihydrolipoyl)lysine + 3-Methylbutanoyl-CoA and [Dihydrolipoyllysine-residue (2-methylpropanoyl)transferase] S-(3-methylbutanoyl)dihydrolipoyllysine. 3-Methylbutanoyl-CoA + Enzyme N6-(dihydrolipoyl)lysine <=> CoA + [Dihydrolipoyllysine-residue (2-methylpropanoyl)transferase] S-(3-methylbutanoyl)dihydrolipoyllysine (R04097, EC 2.3.1.168). Catalysed by 2-oxoisovalerate dehydrogenase E2 component (dihydrolipoyl transacylase): RN83_10670.
* 2-Oxoglutarate + Thiamin diphosphate => 3-Carboxy-1-hydroxypropyl-ThPP. 2-Oxoglutarate + Thiamin diphosphate <=> 3-Carboxy-1-hydroxypropyl-ThPP + CO2 (R00621, EC 1.2.4.2). Catalysed by multifunctional 2-oxoglutarate metabolism enzyme: kgd (RN83_06685).
* 3-Carboxy-1-hydroxypropyl-ThPP + Enzyme N6-(lipoyl)lysine <=> [Dihydrolipoyllysine-residue succinyltransferase] S-succinyldihydrolipoyllysine + Thiamin diphosphate (R03316, EC 1.2.4.2). Catalysed by multifunctional 2-oxoglutarate metabolism enzyme: kgd.
* Links Thiamin diphosphate + 3-Methyl-2-oxobutanoic acid and 2-Methyl-1-hydroxypropyl-ThPP. 3-Methyl-2-oxobutanoic acid + Thiamin diphosphate <=> 2-Methyl-1-hydroxypropyl-ThPP + CO2 (R07599, EC 1.2.4.4). Catalysed by 2-oxoisovalerate dehydrogenase E1 component subunit alpha: RN83_10680; 2-oxoisovalerate dehydrogenase E1 component subunit beta: RN83_10675.
* Links 2-Methyl-1-hydroxypropyl-ThPP + Enzyme N6-(lipoyl)lysine and Thiamin diphosphate + [Dihydrolipoyllysine-residue (2-methylpropanoyl)transferase] S-(2-methylpropanoyl)dihydrolipoyllysine. 2-Methyl-1-hydroxypropyl-ThPP + Enzyme N6-(lipoyl)lysine <=> [Dihydrolipoyllysine-residue (2-methylpropanoyl)transferase] S-(2-methylpropanoyl)dihydrolipoyllysine + Thiamin diphosphate (R07600, EC 1.2.4.4). Catalysed by 2-oxoisovalerate dehydrogenase E1 component subunit alpha: RN83_10680; 2-oxoisovalerate dehydrogenase E1 component subunit beta: RN83_10675.
* Links Thiamin diphosphate + 4-Methyl-2-oxopentanoate and 3-Methyl-1-hydroxybutyl-ThPP. 4-Methyl-2-oxopentanoate + Thiamin diphosphate <=> 3-Methyl-1-hydroxybutyl-ThPP + CO2 (R07601, EC 1.2.4.4). Catalysed by 2-oxoisovalerate dehydrogenase E1 component subunit alpha: RN83_10680; 2-oxoisovalerate dehydrogenase E1 component subunit beta: RN83_10675.
* Links 3-Methyl-1-hydroxybutyl-ThPP + Enzyme N6-(lipoyl)lysine and Thiamin diphosphate + [Dihydrolipoyllysine-residue (2-methylpropanoyl)transferase] S-(3-methylbutanoyl)dihydrolipoyllysine. 3-Methyl-1-hydroxybutyl-ThPP + Enzyme N6-(lipoyl)lysine <=> [Dihydrolipoyllysine-residue (2-methylpropanoyl)transferase] S-(3-methylbutanoyl)dihydrolipoyllysine + Thiamin diphosphate (R07602, EC 1.2.4.4). Catalysed by 2-oxoisovalerate dehydrogenase E1 component subunit alpha: RN83_10680; 2-oxoisovalerate dehydrogenase E1 component subunit beta: RN83_10675.
* Links Thiamin diphosphate + (S)-3-Methyl-2-oxopentanoic acid and 2-Methyl-1-hydroxybutyl-ThPP. (S)-3-Methyl-2-oxopentanoic acid + Thiamin diphosphate <=> 2-Methyl-1-hydroxybutyl-ThPP + CO2 (R07603, EC 1.2.4.4). Catalysed by 2-oxoisovalerate dehydrogenase E1 component subunit alpha: RN83_10680; 2-oxoisovalerate dehydrogenase E1 component subunit beta: RN83_10675.
* Links 2-Methyl-1-hydroxybutyl-ThPP + Enzyme N6-(lipoyl)lysine and Thiamin diphosphate + [Dihydrolipoyllysine-residue (2-methylpropanoyl)transferase] S-(2-methylbutanoyl)dihydrolipoyllysine. 2-Methyl-1-hydroxybutyl-ThPP + Enzyme N6-(lipoyl)lysine <=> [Dihydrolipoyllysine-residue (2-methylpropanoyl)transferase] S-(2-methylbutanoyl)dihydrolipoyllysine + Thiamin diphosphate (R07604, EC 1.2.4.4). Catalysed by 2-oxoisovalerate dehydrogenase E1 component subunit alpha: RN83_10680; 2-oxoisovalerate dehydrogenase E1 component subunit beta: RN83_10675.
* [Dihydrolipoyllysine-residue succinyltransferase] S-succinyldihydrolipoyllysine => Succinyl-CoA + Enzyme N6-(dihydrolipoyl)lysine. Succinyl-CoA + Enzyme N6-(dihydrolipoyl)lysine <=> CoA + [Dihydrolipoyllysine-residue succinyltransferase] S-succinyldihydrolipoyllysine (R02570, EC 2.3.1.61). Catalysed by multifunctional 2-oxoglutarate metabolism enzyme: kgd.

[Modules complete in this genome]
* Glycine cleavage system (M00621)
* Pyruvate oxidation, pyruvate => acetyl-CoA (M00307)
* Lipoic acid biosynthesis, plants and bacteria, octanoyl-ACP => dihydrolipoyl-E2/H (M00881)
